# Degradation of flavonoids - Mycobacterium tuberculosis Erdman = ATCC 35801
KEGG pathway mtn00946
Organism: Mycobacterium tuberculosis Erdman = ATCC 35801 (Prokaryotes > Bacteria > Actinomycetota > Mycobacterium)
Projected from a reference pathway through KEGG orthologs, so not all of it need apply to this organism.
Class: Metabolism > Biosynthesis of other secondary metabolites

[Reactions]
Daidzin => Daidzein. Daidzin + H2O <=> Daidzein + beta-D-Glucose (R13051, EC 3.2.1.21). Catalysed by beta-glucosidase: bglS (ERDMAN_0211).
Genistin => Genistein. Genistin + H2O <=> Genistein + beta-D-Glucose (R13052, EC 3.2.1.21). Catalysed by beta-glucosidase: bglS.
Isoquercitrin => Quercetin. Isoquercitrin + H2O <=> Quercetin + beta-D-Glucose (R13065, EC 3.2.1.21). Catalysed by beta-glucosidase: bglS.
Naringenin 7-O-beta-D-glucoside => Naringenin. Naringenin 7-O-beta-D-glucoside + H2O <=> Naringenin + beta-D-Glucose (R13081, EC 3.2.1.21). Catalysed by beta-glucosidase: bglS.
